Lactobacillus rennini DSM 20253 (Tjmoutinho/Lactobacillus): Primary bile acid biosynthesis
Organism: Loigolactobacillus rennini DSM 20253
6 reactions and 3 genes.
The model file names no subsystems; reactions are grouped by the subsystem or pathway that their identifiers have in BiGG, VMH, KEGG or MetaCyc, so a group may be only a fragment of its pathway.

reaction | equation | compartment | EC | gene rule | PMID
rxn02796_c: chenodeoxycholoyltaurine amidohydrolase | H2O + Taurochenodeoxycholate <-> Taurine + Chenodiol | cytosol | 3.5.1.24, 3.5.1.74 | 1423796_._3_._peg_._1371 or 1423796_._3_._peg_._1896 | -
rxn02015_c: Taurocholate amidohydrolase | H2O + Taurocholate <-> Taurine + Cholate | cytosol | 3.5.1.24 | 1423796_._3_._peg_._1371 or 1423796_._3_._peg_._1896 | -
rxn04068_c: Glycocholate amidohydrolase | H2O + Glycocholate <-> Glycine + Cholate | cytosol | 3.5.1.24 | 1423796_._3_._peg_._1371 or 1423796_._3_._peg_._1896 | -
rxn02795_c: Glycochenodeoxycholate amidohydrolase | H2O + Glycochenodeoxycholate <-> Glycine + Chenodiol | cytosol | 3.5.1.24 | 1423796_._3_._peg_._1371 or 1423796_._3_._peg_._1896 | -
rxn03289_c: 3alpha,7alpha,12alpha,24-tetrahydroxy-5beta-cholestanoyl-CoA:NAD+ oxidoreductase | NAD + 3alpha,7alpha,12alpha,24-Tetrahydroxy-5beta-cholestanoyl-CoA <-> NADH + H+ + 3alpha,7alpha,12alpha-Trihydroxy-5beta-24-oxocholestanoyl-CoA | cytosol | 1.1.1.35 | 1423796_._3_._peg_._440 | -
rxn03287_c: 3alpha,7alpha,24-trihydroxy-5beta-cholestanoyl-CoA:NAD+ oxidoreductase | NAD + 3alpha,7alpha,24-Trihydroxy-5beta-cholestanoyl-CoA <-> NADH + H+ + 3alpha,7alpha-Dihydroxy-5beta-24-oxocholestanoyl-CoA | cytosol | 1.1.1.35 | 1423796_._3_._peg_._440 | -